Cardiolipin Biosynthesis CL(15:1(11Z)/15:1(9Z)/15:1(11Z)/23:1(11Z)) (PW011914)

Organism: Saccharomyces cerevisiae S288C
Source: YMDB

Reactions of these enzymes among the pathway's metabolites:
1. PA(15:1(11Z)/15:1(9Z)) + Hydrogen Ion + Cytidine triphosphate => Pyrophosphate + CDP-DG(15:1(11Z)/15:1(9Z)); enzyme: Phosphatidate cytidylyltransferase (CDS1), Phosphatidate cytidylyltransferase, mitochondrial (TAM41)
2. CDP-DG(15:1(11Z)/15:1(9Z)) + Glycerol 3-phosphate => PGP(15:1(11Z)/15:1(9Z)) + Hydrogen Ion + Cytidine monophosphate; enzyme: CDP-diacylglycerol--glycerol-3-phosphate 3-phosphatidyltransferase (PGS1)
3. PGP(15:1(11Z)/15:1(9Z)) + Water => Phosphate + PG(15:1(11Z)/15:1(9Z)); enzyme: Phosphatidylglycerophosphatase GEP4, mitochondrial (GEP4)
4. PG(15:1(11Z)/15:1(9Z)) + CDP-DG(15:1(11Z)/23:1(11Z)) => Cytidine monophosphate + Hydrogen Ion + CL(15:1(11Z)/15:1(9Z)/15:1(11Z)/23:1(11Z)); enzyme: Cardiolipin synthase (CRD1)
5. CL(15:1(11Z)/15:1(9Z)/15:1(11Z)/23:1(11Z)) => 1-MLCL(0:0/16:0/16:0/16:0); enzyme: Cld1p (N1P9W4)
6. 2-MLCL(16:0/16:0/16:0/0:0) => CL(15:1(11Z)/15:1(9Z)/15:1(11Z)/23:1(11Z)); enzyme: Taz1p (N1NWI7)

Proteins:
Probable 1-acyl-sn-glycerol-3-phosphate acyltransferase (SLC1, YDL052C, P33333); Glycerol-3-phosphate O-acyltransferase 1 (GPT1, YBL011W, P32784); Glycerol-3-phosphate O-acyltransferase 2 (GPT2, YKR067W, P36148); Lysophospholipid acyltransferase (ALE1, YOR175C, Q08548); CDP-diacylglycerol--glycerol-3-phosphate 3-phosphatidyltransferase (PGS1, YCL004W, P25578); Phosphatidate cytidylyltransferase (CDS1, YBR029C, P38221); Cardiolipin synthase (CRD1, YDL142C, Q07560); Lipase 5 (TGL5, YOR081C, Q12043); Lipase 4 (TGL4, YKR089C, P36165); Phosphatidylglycerophosphatase GEP4, mitochondrial (GEP4, YHR100C, P38812); Taz1p (N1NWI7); Cld1p (N1P9W4); Mitochondrial distribution and morphology protein 35 (MDM35, YKL053C-A, O60200); Mitochondrial distribution and morphology protein 10 (MDM10, YAL010C, P18409); Maintenance of mitochondrial morphology protein 1 (MMM1, YLL006W, P41800); Mitochondrial distribution and morphology protein 34 (MDM34, YGL219C, P53083); Phosphatidate cytidylyltransferase, mitochondrial (TAM41, YGR046W, P53230); Protein UPS1, mitochondrial (UPS1, YLR193C, Q05776); Lysophosphatidic acid:oleoyl-CoA acyltransferase 1 (LOA1, YPR139C, Q06508); Mitochondrial distribution and morphology protein 12 (MDM12, YOL009C, Q92328)

Metabolites:
Coenzyme A; Glycerol 3-phosphate; Pyrophosphate; LPA(16:0/0:0); Cytidine triphosphate; Palmityl-CoA; Dihydroxyacetone phosphate; Cytidine monophosphate; NADPH; NADP; hexadec-2-enoyl-CoA; palmitoyl-CoA; hydron; water; phosphate; PA(16:0/16:1(9Z)); CL(15:1(11Z)/15:1(9Z)/15:1(11Z)/23:1(11Z)); 1-MLCL(0:0/16:0/16:0/16:0); 2-MLCL(16:0/16:0/16:0/0:0); CDP-DG(15:1(11Z)/15:1(9Z)); CDP-DG(15:1(11Z)/23:1(11Z)); PA(15:1(11Z)/15:1(9Z)); PGP(15:1(11Z)/15:1(9Z)); PG(15:1(11Z)/15:1(9Z)); Glycerone phosphate